Inositol phosphate metabolism in Helicobacter pylori GAM252T
Subsystem of AGORA2 Helicobacter pylori GAM252T, a genome-scale metabolic model of Helicobacter pylori GAM252T, version 2.01. It holds 3 reactions and 4 genes.
Reactions are grouped by the subsystem they have in other AGORA2 strains.

1. Inositol-1, 4, 5-Trisphosphate 3-Kinase (MI145PK)
   ATP + 1D-myo-inositol 1,4,5-trisphosphate(6-) -> ADP + proton + 1D-myo-inositol 1,3,4,5-tetrakisphosphate(8-)  (cytoplasm)
   Genes: WP_001949946.1 or HMPREF1414_RS07290
   MetaNetX MNXR101564

2. myo-Inositol-hexakisphosphate 6-phosphohydrolase (MINOHPPH)
   Water + myo-inositol hexakisphosphate(12-) <-> myo-inositol 1,3,4,5,6-pentakisphosphate(10-) + hydrogenphosphate  (cytoplasm)
   Genes: HMPREF1414_RS09425

3. ATP:1-phosphatidyl-1D-myo-inositol-4-phosphate 5-phosphotransferase (PMIPPT)
   ATP + 1-phosphatidyl-1D-myo-inositol 4-phosphate(3-) <-> ADP + proton + phosphatidylinositol 4,5-bisphosphate  (cytoplasm)
   Genes: WP_001164295.1

Genes: WP_001949946.1, HMPREF1414_RS07290, HMPREF1414_RS09425, WP_001164295.1